Two-component system - Rhodopseudomonas palustris HaA2
KEGG pathway rpb02020
Organism: Rhodopseudomonas palustris HaA2 (Prokaryotes > Bacteria > Alphaproteobacteria > Rhodopseudomonas)
Projected from a reference pathway through KEGG orthologs, so not all of it need apply to this organism.
Class: Environmental Information Processing > Signal transduction

## Interactions and regulation (reference wiring, genes placed by orthology)
- Key: -> activation, -| inhibition, => induced expression, =| repressed expression, --- binding, -+- dissociation, ..> indirect effect, -/- lost interaction, ... state change.
- Orthophosphate is linked to RPB_0775 [phoR] (relation type not given)
- RPB_0775 [phoR] -> RPB_0781 [phoB] (phosphorylation)
- RPB_0781 [phoB] => RPB_0089 [ALP]
- Potassium cation is linked to RPB_4172 [envZ] (relation type not given)
- RPB_4172 [envZ] -> RPB_4173 [ompR] (phosphorylation)
- L-Noradrenaline/L-Adrenaline -> RPB_4358 [qseC]
- RPB_4358 [qseC] -> RPB_4359 [qseB] (phosphorylation)
- RPB_4359 [qseB] => RPB_0760 [fliC]/RPB_3800 [fliC]/RPB_3814 [fliC]; RPB_3364 [motA]
- Potassium cation -> RPB_4648 [kdpD]
- RPB_4648 [kdpD] -> RPB_4649 [kdpE] (phosphorylation)
- RPB_4649 [kdpE] => RPB_4645 [kdpA]; RPB_4646 [kdpB]; RPB_4647 [kdpC]
- RPB_0032 [glnD] -> RPB_2559 [glnB]
- RPB_2559 [glnB] -> RPB_2883 [glnL]
- RPB_2883 [glnL] -> RPB_2882 [glnG] (phosphorylation)
- RPB_2882 [glnG] => RPB_1405 [glnA]/RPB_2269 [glnA]/RPB_2558 [glnA]
- Nitrogen is linked to RPB_2883 [glnL] and RPB_2881 [ntrY] (relation type not given)
- RPB_2881 [ntrY] -> RPB_2880 [ntrX] (phosphorylation)
- RPB_2880 [ntrX] => RPB_0957 [nifA]
- L-Noradrenaline/L-Adrenaline is linked to RPB_4358 [qseC] (relation type not given)
- RPB_0464 [chvG] -> RPB_0463 [chvI] (phosphorylation)
- the complex of RPB_3920 [cheA] + RPB_0192 [mcp] group (RPB_0192 [mcp], RPB_0489 [mcp], RPB_0608 [mcp], RPB_0889 [mcp], RPB_0914 [mcp], RPB_1030 [mcp], RPB_1313 [mcp], RPB_1316 [mcp], RPB_1317 [mcp], RPB_1321 [mcp], RPB_1414 [mcp], RPB_1716 [mcp], RPB_1977 [mcp], RPB_2250 [mcp], RPB_2358 [mcp], RPB_2653 [mcp], RPB_2961 [mcp], RPB_2983 [mcp], RPB_3522 [mcp], RPB_3545 [mcp], RPB_3610 [mcp], RPB_4280 [mcp], RPB_4286 [mcp], RPB_4561 [mcp]) + RPB_3919 [cheW] -> RPB_1181 [cheY]/RPB_3857 [cheY]/RPB_3918 [cheY]; RPB_3917 [cheB] (phosphorylation)
- RPB_3917 [cheB] -| RPB_0192 [mcp] group (demethylation)
- RPB_3855 [cheR]/RPB_3916 [cheR] -> RPB_0192 [mcp] group (methylation)
- RPB_3515 [divJ] -> RPB_2413 [pleD]; RPB_2412 [divK] (phosphorylation)
- RPB_2412 [divK] -> RPB_3395 [pleC]/RPB_3436 [pleC]
- RPB_2412 [divK] -| RPB_3771 [cckA] (indirect effect)
- RPB_3771 [cckA] -> RPB_3921 [chpT] (phosphorylation)
- RPB_3921 [chpT] -| RPB_4515 [cpdR] (phosphorylation)
- RPB_3921 [chpT] -> RPB_3912 [ctrA] (phosphorylation)
- RPB_3395 [pleC]/RPB_3436 [pleC] -> RPB_2413 [pleD] (phosphorylation)
- RPB_2413 [pleD] is linked to 3',5'-Cyclic diGMP (relation type not given)
- Oxygen is linked to RPB_1364 [fixL]/RPB_3152 [fixL] (relation type not given)
- RPB_1364 [fixL]/RPB_3152 [fixL] -> RPB_1363 [fixJ] (phosphorylation)
- RPB_1363 [fixJ] => RPB_0957 [nifA]; RPB_1361 [fixK]
- RPB_0060 [regB]/RPB_0237 [regB] -> RPB_0059 [regA]/RPB_0236 [regA] (phosphorylation)
- RPB_0059 [regA]/RPB_0236 [regA] => RPB_1335 [pucB] group (RPB_1335 [pucB], RPB_2862 [pucB], RPB_4033 [pucB], RPB_4440 [pucB], RPB_4448 [pucB], RPB_1334 [pucA], RPB_2863 [pucA], RPB_4032 [pucA], RPB_4441 [pucA], RPB_4447 [pucA]); RPB_3994 [pufM] group (RPB_3994 [pufM], RPB_3995 [pufL], RPB_3996 [pufA], RPB_3997 [pufB]); RPB_3975 [puhA]; RPB_1715 [CYC]/RPB_1769 [CYC]/RPB_3987 [CYC]; RPB_0957 [nifA]; RPB_1200 [UQCRFS1]/RPB_4306 [UQCRFS1]; RPB_1201 [fbcH]; RPB_0017 [ccoN]; RPB_0016 [ccoO]; RPB_0015 [ccoQ]; RPB_0014 [ccoP]; RPB_0205 [cydA]/RPB_0929 [cydA]/RPB_4670 [cydA]; RPB_0206 [cydB]/RPB_0930 [cydB]/RPB_4671 [cydB]

## Genes
- RPB_0775: periplasmic sensor signal transduction histidine kinase [K07636; EC 2.7.13.3]
- RPB_0781: two component transcriptional regulator, winged helix family [K07657]
- RPB_0089: Alkaline phosphatase [K01077; EC 3.1.3.1]
- RPB_4333: Alkaline phosphatase [K01113; EC 3.1.3.1]
- RPB_0776: Periplasmic phosphate binding protein [K02040]
- RPB_4242: putative phosphate-binding periplasmic protein [K02040]
- RPB_4172: periplasmic sensor signal transduction histidine kinase [K07638; EC 2.7.13.3]
- RPB_4173: two component transcriptional regulator, winged helix family [K07659]
- RPB_1019: Peptidase S1C, Do [K04771; EC 3.4.21.107]
- RPB_2041: Peptidase S1C, Do [K04771; EC 3.4.21.107]
- RPB_3443: Peptidase S1C, Do [K04771; EC 3.4.21.107]
- RPB_2757: Secretion protein HlyD [K07799]
- RPB_2902: Secretion protein HlyD [K07799]
- RPB_2756: Acriflavin resistance protein [K07788]
- RPB_2901: Acriflavin resistance protein [K07788]
- RPB_2900: Acriflavin resistance protein [K07789]
- RPB_1102: Secretion protein HlyD [K07798]
- RPB_1103: Heavy metal efflux pump CzcA [K07787]
- RPB_4358: periplasmic sensor signal transduction histidine kinase [K07645; EC 2.7.13.3]
- RPB_4359: two component transcriptional regulator, winged helix family [K07666]
- RPB_0760: Flagellin-like [K02406]
- RPB_3800: Protein of unknown function DUF1522 [K02406]
- RPB_3814: Protein of unknown function DUF1522 [K02406]
- RPB_3364: MotA/TolQ/ExbB proton channel [K02556]
- RPB_4648: osmosensitive K+ channel signal transduction histidine kinase [K07646; EC 2.7.13.3]
- RPB_4649: two component transcriptional regulator, winged helix family [K07667]
- RPB_4645: potassium-transporting ATPase, A subunit [K01546]
- RPB_4646: Potassium-translocating P-type ATPase, B subunit [K01547; EC 7.2.2.6]
- RPB_4647: potassium-transporting ATPase, C subunit [K01548]
- RPB_2034: Protein of unknown function DUF112, transmembrane [K07793]
- RPB_3430: Protein of unknown function DUF112, transmembrane [K07793]
- RPB_4417: Protein of unknown function DUF112, transmembrane [K07793]
- RPB_2033: TctB subunit of the tripartite tricarboxylate transport(TTT) family [K07794]
- RPB_3429: conserved hypothetical protein [K07794]
- RPB_4418: hypothetical protein [K07794]
- RPB_2035: Uncharacterized protein UPF0065 [K07795]
- RPB_3428: Uncharacterized protein UPF0065 [K07795]
- RPB_2665: Cytochrome oxidase assembly [K02259; EC 1.17.99.9]
- RPB_0001: chromosomal replication initiator protein DnaA [K02313]
- RPB_0464: signal transduction histidine kinase [K14980; EC 2.7.13.3]
- RPB_0463: two component transcriptional regulator, winged helix family [K14981]
- RPB_2426: Peptidase M15D, vanX D-ala-D-ala dipeptidase [K08641; EC 3.4.13.22]
- RPB_0341: Citryl-CoA lyase [K01644; EC 4.1.3.34]
- RPB_4442: response regulator receiver domain protein [K07689]
- RPB_1787: Flp/Fap pilin component [K02651]
- RPB_3494: Flp/Fap pilin component [K02651]
- RPB_1785: Flp pilus assembly CpaB [K02279]
- RPB_1784: type II and III secretion system protein [K02280]
- RPB_1782: pilus assembly protein cpaE [K02282]
- RPB_1781: type II secretion system protein E [K02283; EC 7.4.2.8]
- RPB_1780: type II secretion system protein [K12510]
- RPB_1779: type II secretion system protein [K12511]
- RPB_0032: UTP-GlnB (protein PII) uridylyltransferase, GlnD [K00990; EC 2.7.7.59]
- RPB_2559: nitrogen regulatory protein P-II [K04751]
- RPB_2883: signal transduction histidine kinase, nitrogen specific, NtrB [K07708; EC 2.7.13.3]
- RPB_2882: nitrogen metabolism transcriptional regulator, NtrC, Fis family [K07712]
- RPB_1405: L-glutamine synthetase [K01915; EC 6.3.1.2]
- RPB_2269: L-glutamine synthetase [K01915; EC 6.3.1.2]
- RPB_2558: L-glutamine synthetase [K01915; EC 6.3.1.2]
- RPB_2881: multi-sensor signal transduction histidine kinase [K13598; EC 2.7.13.3]
- RPB_2880: two component, sigma54 specific, transcriptional regulator, Fis family [K13599]
- RPB_0957: transcriptional regulator, NifA, Fis family [K02584]
- RPB_0509: acetyl-CoA acetyltransferase [K00626; EC 2.3.1.9]
- RPB_2101: Thiolase [K00626; EC 2.3.1.9]
- RPB_2350: Thiolase [K00626; EC 2.3.1.9]
- RPB_3607: acetyl-CoA acetyltransferase [K00626; EC 2.3.1.9]
- RPB_4151: Acetyl-CoA C-acyltransferase [K00626; EC 2.3.1.9]
- RPB_4605: Acetyl-CoA C-acyltransferase [K00626; EC 2.3.1.9]
- RPB_3010: Sodium:dicarboxylate symporter [K11103]
- RPB_0655: sigma-54 (RpoN) [K03092]
- RPB_3855: MCP methyltransferase, CheR-type [K00575; EC 2.1.1.80]
- RPB_3916: MCP methyltransferase, CheR-type [K00575; EC 2.1.1.80]
- RPB_0192: methyl-accepting chemotaxis sensory transducer [K03406]
- RPB_0489: methyl-accepting chemotaxis sensory transducer [K03406]
- RPB_0608: methyl-accepting chemotaxis sensory transducer with Pas/Pac sensor [K03406]
- RPB_0889: methyl-accepting chemotaxis sensory transducer [K03406]
- RPB_0914: methyl-accepting chemotaxis sensory transducer [K03406]
- RPB_1030: methyl-accepting chemotaxis sensory transducer [K03406]
- RPB_1313: methyl-accepting chemotaxis sensory transducer [K03406]
- RPB_1316: methyl-accepting chemotaxis sensory transducer [K03406]
- RPB_1317: methyl-accepting chemotaxis sensory transducer [K03406]
- RPB_1321: methyl-accepting chemotaxis sensory transducer [K03406]
- RPB_1414: methyl-accepting chemotaxis sensory transducer [K03406]
- RPB_1716: methyl-accepting chemotaxis sensory transducer [K03406]
- RPB_1977: methyl-accepting chemotaxis sensory transducer [K03406]
- RPB_2250: methyl-accepting chemotaxis sensory transducer [K03406]
- RPB_2358: methyl-accepting chemotaxis sensory transducer [K03406]
- RPB_2653: methyl-accepting chemotaxis sensory transducer [K03406]
- RPB_2961: methyl-accepting chemotaxis sensory transducer [K03406]
- RPB_2983: methyl-accepting chemotaxis sensory transducer [K03406]
- RPB_3522: methyl-accepting chemotaxis sensory transducer [K03406]
- RPB_3545: methyl-accepting chemotaxis sensory transducer [K03406]
- RPB_3610: methyl-accepting chemotaxis sensory transducer [K03406]
- RPB_4280: methyl-accepting chemotaxis sensory transducer [K03406]
- RPB_4286: methyl-accepting chemotaxis sensory transducer [K03406]
- RPB_4561: methyl-accepting chemotaxis sensory transducer [K03406]
- RPB_3919: CheW protein [K03408]
- RPB_3920: CheA-like signal transduction histidine kinase [K03407; EC 2.7.13.3]
- RPB_1181: response regulator receiver domain protein [K03413]
- RPB_3857: response regulator receiver domain protein [K03413]
- RPB_3918: response regulator receiver domain protein [K03413]
- RPB_3917: response regulator receiver modulated CheB methylesterase [K03412; EC 3.1.1.61, 3.5.1.44]
- RPB_3985: putative PAS/PAC sensor protein [K11354; EC 2.7.13.3]
- RPB_4450: multi-sensor signal transduction histidine kinase [K11354; EC 2.7.13.3]
- RPB_4451: phytochrome sensor signal transduction histidine kinase [K11354; EC 2.7.13.3]
- RPB_3395: periplasmic sensor signal transduction histidine kinase [K07716; EC 2.7.13.3]
- RPB_3436: histidine kinase [K07716; EC 2.7.13.3]
- RPB_2413: response regulator receiver modulated diguanylate cyclase [K02488; EC 2.7.7.65]
- RPB_3515: multi-sensor signal transduction histidine kinase [K11357; EC 2.7.13.3]
- RPB_2412: response regulator receiver domain protein [K11443]
- RPB_3771: multi-sensor hybrid histidine kinase / cell cycle control histidine kinase CckA [K13587; EC 2.7.13.3]
- RPB_3921: conserved hypothetical protein [K13588]
- RPB_3912: two component transcriptional regulator, winged helix family / cell cycle transcriptional regulator CtrA [K13584]
- RPB_4515: response regulator receiver domain protein [K13589]
- RPB_1291: Twin-arginine translocation pathway signal [K11688]
- RPB_2686: TRAP dicarboxylate transporter DctP subunit [K11688]
- RPB_3329: TRAP dicarboxylate transporter DctP subunit [K11688]
- RPB_3392: Twin-arginine translocation pathway signal [K11688]
- RPB_3582: TRAP dicarboxylate transporter DctP subunit [K11688]
- RPB_1292: Tripartite ATP-independent periplasmic transporter, DctQ component [K11689]
- RPB_3328: Tripartite ATP-independent periplasmic transporter, DctQ component [K11689]
- RPB_3390: Tripartite ATP-independent periplasmic transporter, DctQ component [K11689]
- RPB_3581: TrapT family, DctQ subunit, C4-dicarboxylate transport [K11689]
- RPB_1293: TRAP dicarboxylate transporter DctM subunit [K11690]
- RPB_3327: TRAP dicarboxylate transporter DctM subunit [K11690]
- RPB_3391: TRAP C4-dicarboxylate transport system permease DctM subunit [K11690]
- RPB_3580: TRAP dicarboxylate transporter DctM subunit [K11690]
- RPB_2685: TrapT dctQ-M fusion permease, dicarboxylate transport [K21393]
- RPB_1364: PAS/PAC sensor signal transduction histidine kinase [K14986; EC 2.7.13.3]
- RPB_3152: multi-sensor signal transduction histidine kinase [K14986; EC 2.7.13.3]
- RPB_1363: two component transcriptional regulator, LuxR family [K14987]
- RPB_1361: transcriptional regulator, Crp/Fnr family [K15861]
- RPB_1276: two component, sigma54 specific, transcriptional regulator, Fis family [K10943]
- RPB_0893: transcriptional regulator, Crp/Fnr family [K10914]
- RPB_1486: transcriptional regulator, Crp/Fnr family [K10914]
- RPB_3749: transcriptional regulator, Crp/Fnr family [K10914]
- RPB_4231: transcriptional regulator, Crp/Fnr family [K10914]
- RPB_1403: L-glutaminase [K01425; EC 3.5.1.2]
- RPB_0060: periplasmic sensor signal transduction histidine kinase [K15011; EC 2.7.13.3]
- RPB_0237: periplasmic sensor signal transduction histidine kinase [K15011; EC 2.7.13.3]
- RPB_0059: two component transcriptional regulator, Fis family [K15012]
- RPB_0236: two component transcriptional regulator, Fis family [K15012]
- RPB_1334: Antenna complex, alpha/beta subunit [K08930]
- RPB_2863: Antenna complex, alpha/beta subunit [K08930]
- RPB_4032: Antenna complex, alpha/beta subunit [K08930]
- RPB_4441: Antenna complex, alpha/beta subunit [K08930]
- RPB_4447: Antenna complex, alpha/beta subunit [K08930]
- RPB_1335: Antenna complex, alpha/beta subunit [K08939]
- RPB_2862: Antenna complex, alpha/beta subunit [K08939]
- RPB_4033: Antenna complex, alpha/beta subunit [K08939]
- RPB_4440: Antenna complex, alpha/beta subunit [K08939]
- RPB_4448: Antenna complex, alpha/beta subunit [K08939]
- RPB_3994: photosynthetic reaction center M subunit [K08929]
- RPB_3995: photosynthetic reaction center L subunit [K08928]
- RPB_3996: Antenna complex, alpha/beta subunit [K08926]
- RPB_3997: Antenna complex, alpha/beta subunit [K08927]
- RPB_3975: Photosynthetic reaction center H-chain [K13991]
- RPB_1200: Cytochrome b6-F complex iron-sulfur subunit [K00411; EC 7.1.1.8]
- RPB_4306: Ubiquinol-cytochrome c reductase, iron-sulfur subunit [K00411; EC 7.1.1.8]
- RPB_1201: Cytochrome b/c1 [K00410]
- RPB_1715: conserved hypothetical protein [K08738]
- RPB_1769: Cytochrome c, class I [K08738]
- RPB_3987: Cytochrome c, class I [K08738]
- RPB_0017: cytochrome c oxidase, cbb3-type, subunit I [K00404; EC 7.1.1.9]
- RPB_0016: cytochrome c oxidase, cbb3-type, subunit II [K00405]
- RPB_0015: Cbb3-type cytochrome oxidase component [K00407]
- RPB_0014: cytochrome c oxidase, cbb3-type, subunit III [K00406]
- RPB_0205: Cytochrome bd ubiquinol oxidase, subunit I [K00425; EC 7.1.1.7]
- RPB_0929: Cytochrome bd ubiquinol oxidase, subunit I [K00425; EC 7.1.1.7]
- RPB_4670: Cytochrome bd ubiquinol oxidase, subunit I [K00425; EC 7.1.1.7]
- RPB_0206: Cytochrome bd ubiquinol oxidase, subunit II [K00426; EC 7.1.1.7]
- RPB_0930: cytochrome d ubiquinol oxidase, subunit II [K00426; EC 7.1.1.7]
- RPB_4671: cytochrome d ubiquinol oxidase, subunit II [K00426; EC 7.1.1.7]
- RPB_2894: Type I secretion outer membrane protein, TolC [K12340]
- RPB_3558: Type I secretion outer membrane protein, TolC [K12340]
- RPB_4708: Polysaccharide export protein [K01991]
- RPB_2661: Lipopolysaccharide biosynthesis [K16692; EC 2.7.10.3]
- RPB_1010: Glycoside hydrolase, family 5 [K01179; EC 3.2.1.4]
- RPB_0481: putative FecR [K07165]
- RPB_2206: putative FecR [K07165]
- RPB_2213: putative FecR [K07165]
- RPB_2218: putative FecR [K07165]
- RPB_3127: putative FecR [K07165]
- RPB_4400: putative FecR [K07165]
- RPB_0815: histidine kinase [K20974; EC 2.7.13.3]
